One subsystem of S1SBMLmodel (Benjamin-Reyes-S/MitoCore-curation-workflow), a genome-scale metabolic model of Homo sapiens: 4 reactions and 4 genes.

- ATP + L-Aspartate + L-Citrulline => H + AMP + Diphosphate + N-(L-Arginino)succinate in the cytosol. ARGSS ATP + L-Citrulline + L-Aspartate --> AMP + Diphosphate + N-(L-Arginino)succinate (EC 6.3.4.5), encoded by ASS1. KEGG R01954.
- N-(L-Arginino)succinate <=> Fumarate + L-Arginine in the cytosol. ARGSL N-(L-Arginino)succinate --> Fumarate + L-Arginine (EC 4.3.2.1), encoded by ASL. KEGG R01086.
- H2O + L-Arginine => L-Ornithine + Urea in the cytosol. ARGN L-Arginine + H2O --> L-Ornithine + Urea (EC 3.5.3.1), encoded by ARG1. KEGG R00551.
- H2O + L-Arginine => L-Ornithine + Urea in the mitochondrion. ARGNm L-Arginine + H2O --> L-Ornithine + Urea (EC 3.5.3.1), encoded by ARG2. KEGG R00551.

Genes: ARG1, ASL, ASS1, ARG2

Subsystem: Urea Cycle